One subsystem of AGORA2 Bacteroides ovatus SD CC 2a, a genome-scale metabolic model of Bacteroides ovatus SD CC 2a, version 2.01: 11 reactions and 8 genes.

1. acyl-carrier protein synthase, EC 2.7.8.7
   apoprotein + CoA → acyl carrier protein + H+ + adenosine 3,5-bismonophosphate(4-)  (cytosol)
   MetaNetX MNXR81542

2. 3-methyl-2-oxobutanoate hydroxymethyltransferase, EC 2.1.2.11
   3-methyl-2-oxobutanoate + H2O + 5,10-Methylenetetrahydrofolate → 2-Dehydropantoate + 5,6,7,8-Tetrahydrofolate  (cytosol)
   Genes: 702444.3.4464.peg
   MetaNetX MNXR3626

3. 2-dehydropantoate 2-reductase, EC 1.1.1.169
   2-Dehydropantoate + H+ + NADPH → NADP+ + (R)-Pantoate  (cytosol)
   Genes: 702444.3.4763.peg

4. pantothenate synthase, EC 6.3.2.1
   beta-alanine + ATP + (R)-Pantoate → AMP + H+ + (R)-Pantothenate + Diphosphate  (cytosol)
   Genes: 702444.3.4261.peg
   MetaNetX MNXR4088

5. Pantothenate Kinase, EC 2.7.1.33
   ATP + (R)-Pantothenate → D-4-Phosphopantothenate + ADP + H+  (cytosol)
   Genes: 702444.3.1644_9.peg
   Rhea 16376; KEGG R03018; MetaNetX MNXR103050

6. Phosphopantothenate-Cysteine Ligase, EC 6.3.2.-, 6.3.2.5
   D-4-Phosphopantothenate + ATP + L-cysteine → N-((R)-4-Phosphopantothenoyl)-L-cysteine + AMP + H+ + Diphosphate  (cytosol)
   Genes: 702444.3.peg.4373
   Rhea 25159; KEGG R04230; MetaNetX MNXR103120

7. Phosphopantothenoylcysteine Decarboxylase, EC 4.1.1.36
   N-((R)-4-Phosphopantothenoyl)-L-cysteine + H+ → CO2 + Pantetheine 4-phosphate  (cytosol)
   Genes: 702444.3.4373.peg
   Rhea 16796; KEGG R03269; MetaNetX MNXR103098

8. Phosphopantetheine Adenylyltransferase (Ec 2.7.7.3)
   ATP + H+ + Pantetheine 4-phosphate → Dephospho-CoA + Diphosphate  (cytosol)
   Genes: 702444.3.4566_15.peg
   MetaNetX MNXR4514

9. Dephospho Coenzyme A Kinase, EC 2.7.1.24
   ATP + Dephospho-CoA → ADP + CoA + H+  (cytosol)
   Genes: 702444.3.1577_12.peg
   Rhea 18248; KEGG R00130; MetaNetX MNXR97762

10. ATP:Pantothenate 4-Phosphotransferase, EC 2.7.1.33
   ATP + pantetheine ⇌ ADP + H+ + Pantetheine 4-phosphate  (cytosol)
   Genes: 702444.3.1644_9.peg
   MetaNetX MNXR5843

11. (R)-4-Phosphopantothenate:L-Cysteine Ligase Ec:6.3.2.5
   D-4-Phosphopantothenate + CTP + L-cysteine → N-((R)-4-Phosphopantothenoyl)-L-cysteine + CMP + H+ + Diphosphate  (cytosol)
   Genes: 702444.3.4373.peg
   MetaNetX MNXR4400

Genes: 702444.3.1577_12.peg, 702444.3.4763.peg, 702444.3.4464.peg, 702444.3.4261.peg, 702444.3.1644_9.peg, 702444.3.4373.peg, 702444.3.peg.4373, 702444.3.4566_15.peg

Subsystem: CoA synthesis